Model Exported from COBRA Toolbox (ashi198/FBA_analysis): Starch and sucrose metabolism
Organism: an organism or community that the file does not name
14 reactions and 7 genes.

1. 1,4-beta-D-Glucan glucohydrolase, EC 3.2.1.21, 3.2.1.74
   cellobiose + H2O -> 2 D-glucose  (cytoplasm)
   Genes: 1A01.fsa_assembly.RAST.CDS.1191

2. Maltose phosphorylase
   Maltose + phosphate <-> beta D-Glucose 1-phosphate + D-glucose  (cytoplasm)
   Genes: 1A01.fsa_assembly.RAST.CDS.4320

3. glycogen synthase (ADPGlc), EC 2.4.1.21
   ADP alpha-D-glucoside(2-) -> ADP + Glycogen + H+  (cytoplasm)
   Genes: 1A01.fsa_assembly.RAST.CDS.1905

4. glycogen phosphorylase
   Glycogen + phosphate -> D-Glucose 1-phosphate  (cytoplasm)
   Genes: 1A01.fsa_assembly.RAST.CDS.4320

5. Maltodextrin phosphorylase (maltopentaose), EC 2.4.1.1
   maltopentaose + phosphate <-> D-Glucose 1-phosphate + Maltotetraose  (cytoplasm)
   Genes: 1A01.fsa_assembly.RAST.CDS.4320

6. Maltodextrin phosphorylase (maltohexaose), EC 2.4.1.1
   Maltohexaose + phosphate <-> D-Glucose 1-phosphate + maltopentaose  (cytoplasm)
   Genes: 1A01.fsa_assembly.RAST.CDS.4320

7. Amylomaltase (maltopentaose), EC 2.4.1.25
   Maltose + maltopentaose -> D-glucose + Maltohexaose  (cytoplasm)
   Genes: 1A01.fsa_assembly.RAST.CDS.4319

8. Amylomaltase (maltohexaose), EC 2.4.1.25
   Maltose + Maltohexaose -> D-glucose + maltoheptaose  (cytoplasm)
   Genes: 1A01.fsa_assembly.RAST.CDS.4319

9. Amylomaltase (maltotetraose), EC 2.4.1.25
   Maltose + Maltotetraose -> D-glucose + maltopentaose  (cytoplasm)
   Genes: 1A01.fsa_assembly.RAST.CDS.4319

10. maltodextrin phosphorylase
   Maltotetraose + phosphate -> D-Glucose 1-phosphate + maltotriose  (cytoplasm)
   Genes: 1A01.fsa_assembly.RAST.CDS.4320

11. Amylomaltase (maltotriose), EC 2.4.1.25
   Maltose + maltotriose -> D-glucose + Maltotetraose  (cytoplasm)
   Genes: 1A01.fsa_assembly.RAST.CDS.4319

12. maltose-6-phosphate hydrolase
   H2O + Maltose 6-phosphate -> D-Glucose 6-phosphate + D-glucose  (cytoplasm)

13. trehalose-6-phosphate hydrolase, EC 3.2.1.122, 3.2.1.93
   H2O + alpha,alpha-Trehalose 6-phosphate -> D-Glucose 6-phosphate + D-glucose  (cytoplasm)
   Genes: 1A01.fsa_assembly.RAST.CDS.1514

14. UDPglucose Pyrophosphohydrolase, EC 3.6.1.45, 3.6.1.8, 3.6.1.9
   H2O + UDPglucose -> D-Glucose 1-phosphate + 2 H+ + UMP  (cytoplasm)
   Genes: 1A01.fsa_assembly.RAST.CDS.3567 or 1A01.fsa_assembly.RAST.CDS.4431